One subsystem of Path2Models BMID000000140900, a genome-scale metabolic model of Hyphomicrobium denitrificans (strain ATCC 51888 / DSM 1869 / NCIB 11706 / TK 0415): 8 reactions and 10 genes.
The model assigns no subsystems; reactions are grouped by the KEGG pathway of their KEGG reaction, so a group may be only a fragment of its pathway. Arrows are two-way because the pipeline did not curate directions.

1. R03898, EC 4.2.1.35
   H2O + citraconate(2-) <=> D-erythro-3-methylmalate(2-)  (intracellular)
   Genes: Hden_3363 or Hden_3369
   KEGG R03898

2. (2R,3S)-3-methylmalate:NAD+ oxidoreductase, EC 1.1.1.85, 1.1.1.n5
   NADH(2-) + CO(2) + 2-oxobutanoate <=> D-erythro-3-methylmalate(2-) + NAD(+)  (intracellular)
   Genes: Hden_3323
   KEGG R00994

3. (R)-2-Methylmalate hydro-lyase, EC 4.2.1.35
   H2O + citraconate(2-) <=> D-citramalate(2-)  (intracellular)
   Genes: Hden_3363 or Hden_3369
   KEGG R03896

4. pyruvate:pyruvate acetaldehydetransferase (decarboxylating), EC 2.2.1.6, 4.1.3.18
   H(+) + 2 pyruvate <=> CO(2) + 2-acetyllactate  (intracellular)
   Genes: Hden_2077 or Hden_2080 or MetaCyc_GIWL_2106_MONOMER
   KEGG R00006, R00226

5. R05076
   H2O + mesaconyl-C1-CoA <=> (2R,3S)-β-methylmalyl-CoA  (intracellular)
   Genes: Hden_3241
   KEGG R05076

6. L-erythro-3-Methylmalyl-CoA glyoxylate-lyase (propanoyl-CoA-forming), EC 4.1.3.24
   glyoxylate + propionyl-CoA(4-) <=> (2R,3S)-β-methylmalyl-CoA  (intracellular)
   Genes: Hden_1659
   KEGG R00934

7. Itaconate:CoA ligase (ADP-forming), EC 6.2.1.5
   CoA + itaconate(2-) + ATP <=> itaconyl-CoA(5-) + ADP + phosphate  (intracellular)
   Genes: Hden_3228 or Hden_3229
   KEGG R02404

8. (3S)-citramalyl-CoA pyruvate-lyase (acetyl-CoA-forming), EC 4.1.3.22, 4.1.3.24, 4.1.3.25
   acetyl-CoA(4-) + pyruvate <=> (3S)-citramalyl-CoA(5-)  (intracellular)
   Genes: Hden_1659
   KEGG R00237

Genes: Hden_3363, Hden_3369, Hden_3323, Hden_2077, Hden_2080, MetaCyc_GIWL_2106_MONOMER, Hden_3241, Hden_3228, Hden_3229, Hden_1659

Subsystem: C5-Branched dibasic acid metabolism